Path2Models BMID000000140754: Fatty acid elongation
Organism: Leuconostoc citreum (strain KM20)
1 reaction and 1 gene.
The model assigns no subsystems; reactions are grouped by the KEGG pathway of their KEGG reaction, so a group may be only a fragment of its pathway. Arrows are two-way because the pipeline did not curate directions.

- CoA + 3-oxohexanoyl-CoA <-> acetyl-CoA(4-) + butanoyl-CoA in the intracellular. butanoyl-CoA:acetyl-CoA C-butanoyltransferase (EC 2.3.1.155, 2.3.1.16, 2.3.1.9), encoded by LCK_01703.